A KEGG organism pathway
Organism: Shewanella benthica (Prokaryotes > Bacteria > other Gammaproteobacteria > Shewanella)
Genes are placed on KEGG's reference pathway by orthology. The organism may not use every step.

Reactions:
Acetaldehyde => Acetyl-CoA. Acetaldehyde + CoA + NAD+ <=> Acetyl-CoA + NADH + H+ (R00228, EC 1.2.1.10). Catalysed by acetaldehyde dehydrogenase / alcohol dehydrogenase: adhE (SHEWBE_2832).
Phenol => 4-Hydroxybenzoate. 4-Hydroxybenzoate <=> Phenol + CO2 (R01238, EC 4.1.1.61). Catalysed by flavin prenyltransferase: ubiX (SHEWBE_1240).
1-Hydroxymethylnaphthalene => 1-Naphthaldehyde. 1-Hydroxymethylnaphthalene + NAD+ <=> 1-Naphthaldehyde + NADH + H+ (R06917, EC 1.1.1.1). Catalysed by S-(hydroxymethyl)glutathione dehydrogenase / alcohol dehydrogenase: frmA (SHEWBE_3965); acetaldehyde dehydrogenase / alcohol dehydrogenase: adhE; alcohol dehydrogenase: yiaY (SHEWBE_1797).
(2-Naphthyl)methanol => 2-Naphthaldehyde. (2-Naphthyl)methanol + NAD+ <=> 2-Naphthaldehyde + NADH + H+ (R06927, EC 1.1.1.1). Catalysed by S-(hydroxymethyl)glutathione dehydrogenase / alcohol dehydrogenase: frmA; acetaldehyde dehydrogenase / alcohol dehydrogenase: adhE; alcohol dehydrogenase: yiaY.

Name of this pathway: Degradation of aromatic compounds - Shewanella benthica
KEGG pathway sbk01220
Class: Pathway map

Microorganisms are known to be capable of degrading diverse chemical substances including man-made chemicals in the environment that are mostly aromatic compounds. This diagram illustrates combination patterns of reaction modules for biodegradation of aromatic compounds, consisting of three main types of ring dihydroxylation modules, followed by meta- or ortho-cleavage modules, together with an optional preprocessing module for converting methyl group to carboxyl group on the aromatic ring.
